One subsystem of GCA_900537995.1 (dienerlab/2026_strain_course), a genome-scale metabolic model of an organism or community that the file does not name: 8 reactions and 3 genes.

- H2O + NAD -> 2 H+ + AMP + Nicotinamide ribonucleotide in the cytosol. NAD+ phosphohydrolase (EC 3.6.1.23, 3.6.1.9), encoded by LR027880_1_2919.
- ATP + Nicotinamide ribonucleotide <-> PPi + NAD in the cytosol. ATP:nicotinamide-nucleotide adenylyltransferase (EC 2.7.7.18), no gene assigned.
- PRPP + Niacin -> PPi + Nicotinate ribonucleotide in the cytosol. Nicotinate D-ribonucleotide:diphosphate phosphoribosyltransferase (EC 6.3.4.21), encoded by LR027880_1_1451.
- ATP + Nicotinate ribonucleotide <-> PPi + Deamido-NAD in the cytosol. ATP:nicotinamide-nucleotide adenylyltransferase (EC 2.7.7.18), no gene assigned.
- NH3 + ATP + Deamido-NAD -> PPi + 2 H+ + NAD + AMP in the cytosol. deamido-NAD+:ammonia ligase (AMP-forming) (EC 6.3.5.1), encoded by LR027880_1_923.
- H2O + ATP + L-Glutamine + Deamido-NAD -> PPi + 2 H+ + NAD + AMP + L-Glutamate in the cytosol. Deamido-NAD+:L-glutamine amido-ligase (AMP-forming) (EC 6.3.5.1), encoded by LR027880_1_923.
- H2O + Deamido-NAD -> 2 H+ + AMP + Nicotinate ribonucleotide in the cytosol. Deamino-NAD+ nucleotidohydrolase (EC 3.6.1.23, 3.6.1.9), encoded by LR027880_1_2919.
- H2O + ATP + PRPP + Niacin -> PPi + Phosphate + H+ + ADP + Nicotinate ribonucleotide in the cytosol. nicotinic acid mononucleotide pyrophosphorylase (EC 6.3.4.21), encoded by LR027880_1_1451.

Subsystem: NAD salvage pathway I (PNC VI cycle)